One subsystem of 426430.24 (emmamglass/PATHGENN), a genome-scale metabolic model of Staphylococcus aureus subsp. aureus str. Newman: 33 reactions and 43 genes.
The model file names no subsystems; reactions are grouped by the subsystem or pathway that their identifiers have in BiGG, VMH, KEGG or MetaCyc, so a group may be only a fragment of its pathway.
Gene identifiers with a prefix, such as vei:Veis_0353, appear to be sequence matches in KEGG and can belong to other species.

- 4-Guanidinobutanamide + H2O -> 4-Guanidinobutanoate + NH3 in the cytosol. 4-Guanidinobutanamide amidohydrolase (EC 3.5.1.4), encoded by vei:Veis_0353 or lagg:B0E33_10030.
- trans-4-Hydroxy-L-proline + NAD <-> 3-Hydroxy-L-1-pyrroline-5-carboxylate + NADH + 2 H+ in the cytosol. HPROa (EC 1.5.1.2), encoded by aka:TKWG_11425 or fpla:A4U99_07255 or sae:NWMN_1410.
- NADP + trans-4-Hydroxy-L-proline <-> NADPH + 2 H+ + 3-Hydroxy-L-1-pyrroline-5-carboxylate in the cytosol. L-hydroxyproline dehydrogenase (NADP) (EC 1.5.1.2), encoded by aka:TKWG_11425 or fpla:A4U99_07255 or sae:NWMN_1410.
- D-Aspartate + 4-Hydroxy-2-oxoglutarate <-> 4-Hydroxy-L-glutamate + Oxaloacetate in the cytosol. D-Aspartate:2-oxoglutarate aminotransferase (EC 2.6.1.21), encoded by sac:SACOL1800.
- NADH + 2 H+ + 4-Hydroxy-L-glutamate <-> L-4-Hydroxyglutamatesemialdehyde + H2O + NAD in the cytosol. L-erythro-4-Hydroxyglutamate:NAD+ oxidoreductase (EC 1.5.1.12, 1.5.99.8), encoded by let:O77CONTIG1_03057 or sau:SA2341.
- 2 L-Arginine + 3 NADPH + 4 O2 + H+ -> 2 Citrulline + 2 NO + 4 H2O + 3 NADP in the cytosol. L-Arginine,NADPH:oxygen oxidoreductase (nitric-oxide-forming) (EC 1.14.13.39), encoded by toq:HCG51_05865.
- 2 N-(omega)-Hydroxyarginine + NADPH + 2 O2 <-> 2 H2O + NADP + H+ + 2 Citrulline + 2 NO in the cytosol. N-(omega)-Hydroxyarginine,NADPH:oxygen oxidoreductase(nitric-oxide-forming) (EC 1.14.13.165, 1.14.13.39), encoded by toq:HCG51_05865.
- NADPH + O2 + L-Arginine + H+ -> H2O + NADP + N-(omega)-Hydroxyarginine in the cytosol. L-Arginine,Nadph:Oxygen Oxidoreductase (N-(Omega)-Hydroxyarginine-Forming) (EC 1.14.13.39), encoded by toq:HCG51_05865.
- Putrescine + Acetyl-CoA -> N-Acetylputrescine + CoA + H+ in the cytosol. Acetyl-Coa:Putrescine N-Acetyltransferase (EC 2.3.1.57), encoded by osi:DLJ48_06215 or bcu:BCAH820_3210 or bamn:BASU_0552 or tkr:C7K43_06980 or ssp:SSP1903.
- N4-Acetylaminobutanal + H2O + NAD <-> 4-Acetamidobutanoate + NADH + 2 H+ in the cytosol. N4-Acetylaminobutanal:NAD+ oxidoreductase (EC 1.2.1.3), encoded by sam:MW1861 or sac:SACOL0154 or sau:SA1924.
- 4-Aminobutanal + H2O + NADP <-> GABA + NADPH + 2 H+ in the cytosol. 4-Aminobutyraldehyde:NAD+ oxidoreductase (EC 1.2.1.3), encoded by sam:MW1861 or sac:SACOL0154 or sau:SA1924.
- H2O + NAD + 4-Aminobutanal <-> NADH + 2 H+ + GABA in the cytosol. 1-pyrroline dehydrogenase (EC 1.2.1.-, 1.2.1.19, 1.2.1.3), encoded by sam:MW1861 or sac:SACOL0154 or sau:SA1924.
- H2O + L-Arginine <-> Urea + Ornithine in the cytosol. ARGINASE-RXN (EC 3.5.3.1), encoded by sau:SA1968.
- Ornithine -> L-Proline + NH3 in the cytosol. L-Ornithine Ammonia-Lyase (Cyclizing; L-Proline-Forming) (EC 4.3.1.12), encoded by car:cauri_1343.
- NADP + L-Proline <-> 1-Pyrroline-5-carboxylate + NADPH + 2 H+ in the cytosol. 1-pyrroline-5-carboxylate reductase (EC 1.5.1.2), encoded by aka:TKWG_11425 or fpla:A4U99_07255 or sae:NWMN_1410.
- NAD + L-Proline <-> NADH + 2 H+ + 1-Pyrroline-5-carboxylate in the cytosol. 1-pyrroline-5-carboxylate reductase (EC 1.5.1.2), encoded by aka:TKWG_11425 or fpla:A4U99_07255 or sae:NWMN_1410.
- L-Proline -> D-Proline in the cytosol. Proline Racemase (EC 5.1.1.4), encoded by hdi:HDIA_0807.
- 2-Oxoglutarate + Ornithine <-> L-Glutamate5-semialdehyde + L-Glutamate in the cytosol. L-Ornithine:2-oxo-acid aminotransferase (EC 2.6.1.13), encoded by sau:SA0818 or sae:NWMN_0129.
- Acetyl-CoA + L-Glutamate -> N-Acetyl-L-glutamate + CoA + H+ in the cytosol. Amino-Acid N-Acetyltransferase (EC 2.3.1.1), encoded by psuu:Psuf_024680 or haz:A9404_04690 or rhoz:GXP67_11135 or ade:Adeh_1022 or sam:MW0157.
- N-Acetylornithine + L-Glutamate <-> Ornithine + N-Acetyl-L-glutamate in the cytosol. 2-N-acetyl-L-ornithine:L-glutamate N-acetyltransferase (EC 2.3.1.35), encoded by sam:MW0157.
- Ornithine + Carbamoylphosphate -> Phosphate + H+ + Citrulline in the cytosol. Carbamoyl-phosphate:L-ornithine carbamoyltransferase (EC 2.1.3.3), encoded by sam:MW2555 or sac:SACOL1181.
- ATP + N-Acetyl-L-glutamate <-> ADP + n-acetylglutamyl-phosphate in the cytosol. ACETYLGLUTKIN-RXN (EC 2.7.2.8), encoded by sau:SA0176.
- n-acetylglutamyl-phosphate + NADPH + H+ <-> 2-Acetamido-5-oxopentanoate + NADP + Phosphate in the cytosol. N-Acetyl-G-Glutamyl-Phosphate Reductase, Irreversible, Mitochondrial (EC 1.2.1.38), encoded by sas:SAS0159.
- H2O + NAD + L-Glutamate5-semialdehyde <-> NADH + L-Glutamate + 2 H+ in the cytosol. L-Glutamate 5-semialdehyde:NAD+ oxidoreductase (EC 1.2.1.88, 1.5.1.12), encoded by let:O77CONTIG1_03057 or sau:SA2341.
- (2S,4R)-2-amino-4-hydroxypentanedioate + 2-Oxoglutarate <-> (2R)-2-hydroxy-4-oxopentanedioate + L-Glutamate in the cytosol. L-erythro-4-Hydroxyglutamate:2-oxoglutarate aminotransferase (EC 2.6.1.1, 2.6.1.23), encoded by tphg:FUT81_09625.
- ATP + Urea + H2CO3 <-> ADP + Phosphate + H+ + Allophanate in the cytosol. Urea:carbon-dioxide ligase (ADP-forming) (EC 6.3.4.6), encoded by thw:BMG03_12635.
- Allophanate + H2O + 3 H+ -> 2 CO2 + 2 NH3 in the cytosol. Urea-1-carboxylate amidohydrolase (EC 3.5.1.54), encoded by acb:A1S_1269 or rle:pRL100433 or ndp:E2C04_14660 or psb:Psyr_2720.
- Creatinine + H2O <-> Creatine in the cytosol. Creatinine amidohydrolase (EC 3.5.2.10), encoded by crs:FQB35_12790.
- H2O + L-Arginine -> NH3 + Citrulline in the cytosol. ARGININE-DEIMINASE-RXN (EC 3.5.3.6), encoded by sam:MW2556.
- L-Arginine + H+ <-> Agmatine + CO2 in the cytosol. ARGDC (EC 4.1.1.19), encoded by spor:SporoP33_09465.
- H2O + H+ + Creatinine <-> N-Methylhydantoin + NH3 in the cytosol. Creatinine iminohydrolase (EC 3.5.4.1, 3.5.4.21), encoded by sfa:Sfla_2548.
- gamma-L-Glutamylputrescine + H2O + O2 -> gamma-glutamyl-gamma-butyraldehyde + NH3 + H2O2 in the cytosol. rxn05124 (EC 1.4.3.-, 1.4.3.M3), encoded by bac:BamMC406_5161.
- ATP + L-Arginine <-> Phosphoarginine + ADP + H+ in the cytosol. Atp:L-Arginine Nomega-Phosphotransferase (EC 2.7.3.3), encoded by alp:LPB137_00180.

Genes: vei:Veis_0353, lagg:B0E33_10030, psuu:Psuf_024680, haz:A9404_04690, rhoz:GXP67_11135, ade:Adeh_1022, sam:MW0157, car:cauri_1343, aka:TKWG_11425, fpla:A4U99_07255, sae:NWMN_1410, acb:A1S_1269, rle:pRL100433, ndp:E2C04_14660, psb:Psyr_2720, sas:SAS0159, sac:SACOL1800, toq:HCG51_05865, osi:DLJ48_06215, bcu:BCAH820_3210, bamn:BASU_0552, tkr:C7K43_06980, ssp:SSP1903, sau:SA0818, sae:NWMN_0129, sam:MW1861, sac:SACOL0154, sau:SA1924, sau:SA1968, sam:MW2555, sac:SACOL1181, let:O77CONTIG1_03057, sau:SA2341, tphg:FUT81_09625, crs:FQB35_12790, sam:MW2556, spor:SporoP33_09465, sfa:Sfla_2548, thw:BMG03_12635, bac:BamMC406_5161, hdi:HDIA_0807, alp:LPB137_00180, sau:SA0176

Subsystem: Arginine and proline metabolism